A KEGG organism pathway
Organism: Streptococcus pyogenes MGAS6180 (serotype M28) (Prokaryotes > Bacteria > Bacilli > Streptococcus)
Projected from a reference pathway through KEGG orthologs, so not all of it need apply to this organism.

Genes:
- nth (M28_Spy0710): endonuclease III [K10773; EC 3.2.2.-, 4.2.99.18]
- ung (M28_Spy0688): uracil-DNA glycosylase [K03648; EC 3.2.2.27]
- mutY (M28_Spy1544): A/G-specific adenine DNA glycosylase [K03575; EC 3.2.2.31]
- fpg (M28_Spy0396): formamidopyrimidine-DNA glycosylase [K10563; EC 3.2.2.23, 4.2.99.18]
- tag (M28_Spy1785): DNA-3-methyladenine glycosylase [K01246; EC 3.2.2.20]
- exoA (M28_Spy0327): exodeoxyribonuclease III [K01142; EC 3.1.11.2]
- polA (M28_Spy0157): DNA polymerase I [K02335; EC 2.7.7.7]
- recJ (M28_Spy0707): single-stranded-DNA-specific exonuclease [K07462; EC 3.1.-.-]
- lig (M28_Spy0551): NAD-dependent DNA ligase [K01972; EC 6.5.1.2]

Name of this pathway: Base excision repair - Streptococcus pyogenes MGAS6180 (serotype M28)
KEGG pathway spb03410
Class: Genetic Information Processing > Replication and repair
